MetaCyc:phylloquinol biosynthesis in an organism or community that the file does not name
Subsystem of Model Exported from COBRA Toolbox (emilpaulitz/PCM), a genome-scale metabolic model of an organism or community that the file does not name. It holds 5 reactions and 3 genes.

1. phytyl-diphosphate:2-carboxy-1,4-naphthoquinone phytyltransferase, EC 2.5.1.130
   [PR010401] Phytyl_diphosphate + 2-Carboxy-1,4-naphthoquinone + 0.865382 prot_Q0WUA3 → Diphosphate, Pyrophosphate + 2-Phytyl-1,4-naphthoquinone + CO2, carbon dioxide  (chloroplast)
   Genes: At1g60600
   Rhea 47740, 47741; KEGG R12255; MetaNetX MNXR121957
   Note: Evidence and GPR from Uniprot or BRENDA

2. NADPH:demethylphylloquinone oxidoreductase, EC 1.6.5.12
   Nicotinamide adenine dinucleotide phosphate - reduced + H+, proton + 2-Phytyl-1,4-naphthoquinone + 1.78686 prot_Q8GXR9 → Nicotinamide adenine dinucleotide phosphate + Demethylphylloquinol  (chloroplast)
   Genes: At5g08740
   Rhea 47744, 47745; KEGG R11061; MetaNetX MNXR114364

3. S-adenosyl-L-methionine:2-phytyl-1,4-naphthoquinol C-methyltransferase, EC 2.1.1.329
   Demethylphylloquinol + S-Adenosylmethionine + 18.3403 prot_Q3ED65 → H+, proton + Phylloquinol + Adenosylhomocysteine  (chloroplast)
   Genes: At1g23360
   Rhea 40551, 40552; KEGG R04994; MetaNetX MNXR109275

4. S-adenosyl-L-methionine:2-phytyl-1,4-naphthoquinol C-methyltransferase (reversible), EC 2.1.1.329
   H+, proton + Phylloquinol + Adenosylhomocysteine + 18.3403 prot_Q3ED65 → Demethylphylloquinol + S-Adenosylmethionine  (chloroplast)
   Genes: At1g23360
   Rhea 40551, 40552; KEGG R04994; MetaNetX MNXR109275

5. NADPH:demethylphylloquinone oxidoreductase (reversible), EC 1.6.5.12
   Nicotinamide adenine dinucleotide phosphate + Demethylphylloquinol + 3.08091 prot_Q8GXR9 → Nicotinamide adenine dinucleotide phosphate - reduced + H+, proton + 2-Phytyl-1,4-naphthoquinone  (chloroplast)
   Genes: At5g08740
   Rhea 47744, 47745; KEGG R11061; MetaNetX MNXR114364

Genes: At1g23360, At5g08740, At1g60600